A KEGG organism pathway
Organism: Acinetobacter sp. Tol 5 (Prokaryotes > Bacteria > other Gammaproteobacteria > Acinetobacter)
Genes are placed on KEGG's reference pathway by orthology. The organism may not use every step.

## Reactions
  Nitrite => Ammonia. Ammonia + 3 NAD+ + 2 H2O <=> Nitrite + 3 NADH + 3 H+ (R00787, EC 1.7.1.4). Catalysed by nitrite reductase [NAD(P)H] large subunit: nasD (TOL5_14510).

This pathway is Nitrogen cycle - Acinetobacter sp. Tol 5.
KEGG pathway aciz01310
Class: Pathway map

This map is essentially the same as map00910 Nitrogen metabolism, but an emphasis here is how chemical compounds are transformed as a biogeochemical cycle and how different microorganisms are involved in specific transformation processes represented by KEGG module M numbers. They include: nitrogen fixation of converting atmospheric nitrogen to ammonia by diazotrophs, such as Rhizobium and Klebsiella, nitrification or oxidation of ammonia to nitrite and nitrate by denitrifying bacteria, such as Nitrosospira, denitrification or reduction of nitrate ultimately to molecular nitrogen by denitrifying bacteria, such as Pseudomonas, dissimilatory nitrate reduction from nitrate to ammonia by many bacteria including Enterobacteria, and annamox or anaerobic ammonium oxidation for conversion of nitrite and ammonium ion directly to molecular nitrogen by certain Planctomycetota. In the nitrogen cycle, eukaryotes are involved only in the energy-consuming assimilatory nitrate reduction. More details of organism groups responsible for each transformation step can be viewed from Taxonomy mapping.
